One subsystem of AGORA2 Staphylococcus aureus subsp aureus CIG1524, a genome-scale metabolic model of Staphylococcus aureus subsp aureus CIG1524, version 2.01: 23 reactions and 14 genes.

- 2 ATP + L-glutamine + H2O + Bicarbonate → 2 ADP + Carbamoyl phosphate + L-glutamate + 2 H+ + phosphate in the cytosol. Carbamoyl-Phosphate Synthase (Glutamine-Hydrolysing) (EC 6.3.5.5), encoded by 931454.3.1588_4.peg or 931454.3.1589_1.peg. Rhea 18636; KEGG R00575; MetaNetX MNXR96485.
- L-aspartate + Carbamoyl phosphate → N-Carbamoyl-L-aspartate + H+ + phosphate in the cytosol. aspartate carbamoyltransferase (EC 2.1.3.2), encoded by 931454.3.1586_5.peg. Rhea 20016; KEGG R01397; MetaNetX MNXR96080.
- (S)-dihydroorotate + H2O ⇌ N-Carbamoyl-L-aspartate + H+ in the cytosol. Dihydroorotase (EC 3.5.2.3), encoded by 931454.3.1587_6.peg. Rhea 24299; KEGG R01993; MetaNetX MNXR97428.
- ATP + L-glutamine + H2O + UTP → ADP + CTP + L-glutamate + 2 H+ + phosphate in the cytosol. CTP Synthase (Glutamine) (EC 6.3.4.2), encoded by 931454.3.2514_19.peg. Rhea 26429; KEGG R00573; MetaNetX MNXR96945.
- (S)-dihydroorotate + Ubiquinone-8 → Orotate + Ubiquinol-8 in the cytosol. dihydoorotic acid dehydrogenase (quinone8) (EC 1.3.5.2), encoded by 931454.3.404_7.peg. MetaNetX MNXR68704.
- Orotate + 5-Phospho-alpha-D-ribose 1-diphosphate → Orotidine 5-phosphate + Diphosphate in the cytosol. Orotidine-5-phosphate pyrophosphate phosphoribosyltransferase (EC 2.4.2.10), encoded by 931454.3.1591_13.peg. MetaNetX MNXR69599.
- H+ + Orotidine 5-phosphate → CO2 + UMP in the cytosol. Orotidine-5-Phosphate Decarboxylase (EC 4.1.1.23), encoded by 931454.3.1590_14.peg. Rhea 11599; KEGG R00965; MetaNetX MNXR102190.
- (S)-dihydroorotate + Menaquinone 8 → Menaquinol 8 + Orotate in the cytosol. dihydroorotic acid (menaquinone-8) (EC 1.3.5.2), encoded by 931454.3.404_7.peg. MetaNetX MNXR26702.
- ATP + Uridine → ADP + H+ + UMP in the cytosol. Uridine Kinase (ATP:Uridine) (EC 2.7.1.213, 2.7.1.48), encoded by DH38_RS13905. KEGG R00964; MetaNetX MNXR105162.
- Cytidine + dCTP → CMP + dCDP + H+ in the cytosol. cytidine kinase (dCTP:Cytidine) (EC 2.7.1.48), encoded by DH38_RS13905. MetaNetX MNXR73903.
- Cytidine + dUTP → CMP + dUDP + H+ in the cytosol. cytidine kinase (dUTP:Cytidine) (EC 2.7.1.48), encoded by DH38_RS13905. MetaNetX MNXR73904.
- Cytidine + dATP → CMP + dADP + H+ in the cytosol. cytidine kinase (dATP:Cytidine) (EC 2.7.1.48), encoded by DH38_RS13905. MetaNetX MNXR59265.
- Cytidine + dGTP → CMP + dGDP + H+ in the cytosol. cytidine kinase (dGTP:Cytidine) (EC 2.7.1.48), encoded by DH38_RS13905. MetaNetX MNXR73843.
- Cytidine + dTTP → CMP + dTDP + H+ in the cytosol. cytidine kinase (dTTP:Cytidine) (EC 2.7.1.48), encoded by DH38_RS13905. MetaNetX MNXR73844.
- GTP + Uridine → GDP + H+ + UMP in the cytosol. uridine kinase (GTP:Uridine) (EC 2.7.1.48), encoded by DH38_RS13905. KEGG R00968; MetaNetX MNXR105163.
- ITP(3-) + Uridine → H+ + IDP(3-) + UMP in the cytosol. uridine kinase (ITP:Uridine) (EC 2.7.1.48), encoded by DH38_RS13905. KEGG R00970; MetaNetX MNXR105164.
- Uridine + UTP → H+ + UDP + UMP in the cytosol. uridine kinase (UTP:Uridine) (EC 2.7.1.48), encoded by DH38_RS13905. MetaNetX MNXR73712.
- dCTP + Uridine → dCDP + H+ + UMP in the cytosol. uridine kinase (dCTP:Uridine) (EC 2.7.1.48), encoded by DH38_RS13905. MetaNetX MNXR73895.
- dUTP + Uridine → dUDP + H+ + UMP in the cytosol. uridine kinase (dUTP:Uridine) (EC 2.7.1.48), encoded by DH38_RS13905. MetaNetX MNXR73896.
- dATP + Uridine → dADP + H+ + UMP in the cytosol. uridine kinase (dATP:Uridine) (EC 2.7.1.48), encoded by DH38_RS13905. MetaNetX MNXR59266.
- dGTP + Uridine → dGDP + H+ + UMP in the cytosol. uridine kinase (dGTP:Uridine) (EC 2.7.1.48), encoded by DH38_RS13905. MetaNetX MNXR73814.
- dTTP + Uridine → dTDP + H+ + UMP in the cytosol. uridine kinase (dTTP:Uridine) (EC 2.7.1.48), encoded by DH38_RS13905. MetaNetX MNXR73845.
- alpha-D-Ribose 5-phosphate + uracil ⇌ H2O + Pseudouridine 5-phosphate in the cytosol. yUMP synthetase (EC 4.2.1.70), encoded by (DH38_RS12200 and DH38_RS04360) or (DH38_RS14560 and DH38_RS11820 and unknown genes and DH38_RS13335). MetaNetX MNXR70083.

Subsystem: Pyrimidine synthesis